One subsystem of tarmod (hongzhonglu/AlphaGEM), a genome-scale metabolic model of Saccharomyces cerevisiae S288C: 11 reactions and 9 genes.

- acetyl-CoA + L-glutamate ⇌ coenzyme A + H+ + N-acetyl-L-glutamate in the mitochondrion. N-acteylglutamate synthase (EC 2.3.1.1, 2.3.1.35), encoded by Q59MB6 or Q5AH38.
- ATP + N-acetyl-L-glutamate → ADP + N-acetyl-L-gamma-glutamyl phosphate in the mitochondrion. acetylglutamate kinase (EC 1.2.1.38, 2.7.2.8), encoded by A0A1D8PEI6.
- H+ + N-acetyl-L-gamma-glutamyl phosphate + NADPH → 2-acetamido-5-oxopentanoate + NADP(+) + phosphate in the mitochondrion. N-acetyl-g-glutamyl-phosphate reductase (EC 1.2.1.38, 2.7.2.8), encoded by A0A1D8PEI6.
- 2-acetamido-5-oxopentanoate + L-glutamate → 2-oxoglutarate + N(2)-acetyl-L-ornithine in the mitochondrion. acteylornithine transaminase (EC 2.6.1.11), encoded by A0A1D8PM83.
- L-glutamate + N(2)-acetyl-L-ornithine → N-acetyl-L-glutamate + ornithine in the mitochondrion. ornithine transacetylase (EC 2.3.1.1, 2.3.1.35), encoded by Q5AH38.
- 3 H+ + H2O + urea-1-carboxylic acid → 2 ammonium + 2 carbon dioxide in the cytosol. allophanate hydrolase (EC 3.5.1.54, 6.3.4.6), encoded by A0A1D8PDC6.
- H2O + L-arginine → ornithine + urea in the cytosol. arginase (EC 3.5.3.1), encoded by A0A1D8PP00.
- carbamoyl phosphate + ornithine → H+ + L-citrulline + phosphate in the cytosol. ornithine carbamoyltransferase (EC 2.1.3.3), encoded by Q5ABU0.
- ATP + L-aspartate + L-citrulline ⇌ (N(omega)-L-arginino)succinic acid + AMP + diphosphate + H+ in the cytosol. argininosuccinate synthase (EC 6.3.4.5), encoded by A0A1D8PRR5. PMID 35347. MetaNetX ID curated (PR #220)
- (N(omega)-L-arginino)succinic acid ⇌ fumarate + L-arginine in the cytosol. argininosuccinate lyase (EC 4.3.2.1), encoded by Q59R31. MetaNetX ID curated (PR #220)
- ATP + bicarbonate + urea → ADP + H+ + phosphate + urea-1-carboxylic acid in the cytosol. urea carboxylase (EC 3.5.1.54, 6.3.4.6), encoded by A0A1D8PDC6.

Genes: A0A1D8PEI6, A0A1D8PM83, A0A1D8PDC6, A0A1D8PP00, Q59R31, A0A1D8PRR5, Q59MB6, Q5AH38, Q5ABU0

Subsystem: Arginine biosynthesis